Pathway: Biosynthesis of nucleotide sugars - Enterobacter mori
KEGG pathway emor01250
Organism: Enterobacter mori (Prokaryotes > Bacteria > Enterobacteria > Enterobacter)
The steps and any description are KEGG's general ones. This genome's genes are matched to them by orthology.
Class: Pathway map

UDP-MurNAc biosynthesis, Fru-6P => UDP-MurNAc (module M00995, complete in this genome)
1. D-Fructose 6-phosphate => D-Glucosamine 6-phosphate. L-Glutamine + D-Fructose 6-phosphate <=> L-Glutamate + D-Glucosamine 6-phosphate (R00768, EC 2.6.1.16). Catalysed by glutamine---fructose-6-phosphate transaminase (isomerizing): glmS (L6Y89_22275).
2. D-Glucosamine 6-phosphate => alpha-D-Glucosamine 1-phosphate. alpha-D-Glucosamine 1-phosphate <=> D-Glucosamine 6-phosphate (R02060, EC 5.4.2.10). Catalysed by phosphoglucosamine mutase: glmM (L6Y89_19495).
3. alpha-D-Glucosamine 1-phosphate => N-Acetyl-alpha-D-glucosamine 1-phosphate. Acetyl-CoA + alpha-D-Glucosamine 1-phosphate <=> CoA + N-Acetyl-alpha-D-glucosamine 1-phosphate (R05332, EC 2.3.1.157). Catalysed by bifunctional UDP-N-acetylglucosamine pyrophosphorylase / glucosamine-1-phosphate N-acetyltransferase: glmU (L6Y89_22270).
4. N-Acetyl-alpha-D-glucosamine 1-phosphate => UDP-N-acetyl-alpha-D-glucosamine. UTP + N-Acetyl-alpha-D-glucosamine 1-phosphate <=> Diphosphate + UDP-N-acetyl-alpha-D-glucosamine (R00416, EC 2.7.7.23). Catalysed by bifunctional UDP-N-acetylglucosamine pyrophosphorylase / glucosamine-1-phosphate N-acetyltransferase: glmU.
5. UDP-N-acetyl-alpha-D-glucosamine => UDP-N-acetyl-3-(1-carboxyvinyl)-D-glucosamine. Phosphoenolpyruvate + UDP-N-acetyl-alpha-D-glucosamine <=> UDP-N-acetyl-3-(1-carboxyvinyl)-D-glucosamine + Orthophosphate (R00660, EC 2.5.1.7). Catalysed by UDP-N-acetylglucosamine 1-carboxyvinyltransferase: murA (L6Y89_19570).
6. UDP-N-acetyl-3-(1-carboxyvinyl)-D-glucosamine => UDP-N-acetylmuramate. UDP-N-acetylmuramate + NAD+ <=> UDP-N-acetyl-3-(1-carboxyvinyl)-D-glucosamine + NADH + H+ (R03191, EC 1.3.1.98). Catalysed by UDP-N-acetylmuramate dehydrogenase: murB (L6Y89_21220). Alternatively: UDP-N-acetylmuramate + NADP+ <=> UDP-N-acetyl-3-(1-carboxyvinyl)-D-glucosamine + NADPH + H+ (R03192, EC 1.3.1.98). Catalysed by UDP-N-acetylmuramate dehydrogenase: murB.

ADP-LDmanHep biosynthesis, sedoheptulose-7P => ADP-LDmanHep (module M00064, complete in this genome)
1. Sedoheptulose 7-phosphate <=> D-glycero-beta-D-manno-Heptose 7-phosphate (R05645, EC 5.3.1.28). Catalysed by D-sedoheptulose 7-phosphate isomerase: lpcA (L6Y89_04150).
2. D-glycero-beta-D-manno-Heptose 7-phosphate => D-glycero-beta-D-manno-Heptose 1,7-bisphosphate. ATP + D-glycero-beta-D-manno-Heptose 7-phosphate <=> ADP + D-glycero-beta-D-manno-Heptose 1,7-bisphosphate (R05646, EC 2.7.1.167). Catalysed by D-beta-D-heptose 7-phosphate kinase / D-beta-D-heptose 1-phosphate adenosyltransferase: hldE (L6Y89_18635).
3. D-glycero-beta-D-manno-Heptose 1,7-bisphosphate => D-glycero-beta-D-manno-Heptose 1-phosphate. D-glycero-beta-D-manno-Heptose 1,7-bisphosphate + H2O <=> D-glycero-beta-D-manno-Heptose 1-phosphate + Orthophosphate (R05647, EC 3.1.3.82). Catalysed by D-glycero-D-manno-heptose 1,7-bisphosphate phosphatase: gmhB (L6Y89_04010).
4. D-glycero-beta-D-manno-Heptose 1-phosphate => ADP-D-glycero-beta-D-manno-heptose. ATP + D-glycero-beta-D-manno-Heptose 1-phosphate <=> Diphosphate + ADP-D-glycero-beta-D-manno-heptose (R05644, EC 2.7.7.70). Catalysed by D-beta-D-heptose 7-phosphate kinase / D-beta-D-heptose 1-phosphate adenosyltransferase: hldE.
5. ADP-D-glycero-beta-D-manno-heptose <=> ADP-L-glycero-beta-D-manno-heptose (R05176, EC 5.1.3.20). Catalysed by ADP-L-glycero-D-manno-heptose 6-epimerase: rfaD (L6Y89_00545).

CMP-KDO biosynthesis, ribulose-5P => CMP-KDO (module M00063, complete in this genome)
1. D-Ribulose 5-phosphate => D-Arabinose 5-phosphate. D-Arabinose 5-phosphate <=> D-Ribulose 5-phosphate (R01530, EC 5.3.1.13). Catalysed by arabinose-5-phosphate isomerase: kdsD (L6Y89_19610).
2. D-Arabinose 5-phosphate => 3-Deoxy-D-manno-octulosonate 8-phosphate. 3-Deoxy-D-manno-octulosonate 8-phosphate + Orthophosphate <=> Phosphoenolpyruvate + D-Arabinose 5-phosphate + H2O (R03254, EC 2.5.1.55). Catalysed by 2-dehydro-3-deoxyphosphooctonate aldolase (KDO 8-P synthase): kdsA (L6Y89_12345).
3. 3-Deoxy-D-manno-octulosonate 8-phosphate => 3-Deoxy-D-manno-octulosonate. 3-Deoxy-D-manno-octulosonate 8-phosphate + H2O <=> 3-Deoxy-D-manno-octulosonate + Orthophosphate (R03350, EC 3.1.3.45). Catalysed by 3-deoxy-D-manno-octulosonate 8-phosphate phosphatase (KDO 8-P phosphatase): kdsC (L6Y89_19615).
4. 3-Deoxy-D-manno-octulosonate => CMP-3-deoxy-D-manno-octulosonate. CTP + 3-Deoxy-D-manno-octulosonate <=> Diphosphate + CMP-3-deoxy-D-manno-octulosonate (R03351, EC 2.7.7.38). Catalysed by 3-deoxy-manno-octulosonate cytidylyltransferase (CMP-KDO synthetase): kdsB (L6Y89_07380).

Und-P-alpha-L-Ara4N biosynthesis, UDP-Glc => UDP-L-Ara4FN => Und-P-alpha-L-Ara4N (module M00761, complete in this genome)
1. UDP-glucose => UDP-glucuronate. UDP-glucose + H2O + 2 NAD+ <=> UDP-glucuronate + 2 NADH + 2 H+ (R00286, EC 1.1.1.22). Catalysed by UDPglucose 6-dehydrogenase: ugd (L6Y89_14160).
2. UDP-glucuronate => UDP-L-Ara4O. UDP-glucuronate + NAD+ <=> UDP-L-Ara4O + CO2 + NADH + H+ (R07658, EC 1.1.1.305). Catalysed by UDP-4-amino-4-deoxy-L-arabinose formyltransferase / UDP-glucuronic acid dehydrogenase (UDP-4-keto-hexauronic acid decarboxylating): arnA (L6Y89_21005).
3. UDP-L-Ara4O => UDP-L-Ara4N. UDP-L-Ara4O + L-Glutamate <=> UDP-L-Ara4N + 2-Oxoglutarate (R07659, EC 2.6.1.87). Catalysed by UDP-4-amino-4-deoxy-L-arabinose-oxoglutarate aminotransferase: arnB (L6Y89_21015).
4. UDP-L-Ara4N => UDP-L-Ara4FN. 10-Formyltetrahydrofolate + UDP-L-Ara4N <=> Tetrahydrofolate + UDP-L-Ara4FN (R07660, EC 2.1.2.13). Catalysed by UDP-4-amino-4-deoxy-L-arabinose formyltransferase / UDP-glucuronic acid dehydrogenase (UDP-4-keto-hexauronic acid decarboxylating): arnA.
5. UDP-L-Ara4FN => Undecaprenyl phosphate alpha-L-Ara4FN. UDP-L-Ara4FN + di-trans,poly-cis-Undecaprenyl phosphate <=> Undecaprenyl phosphate alpha-L-Ara4FN + UDP (R07661, EC 2.4.2.53). Catalysed by undecaprenyl-phosphate 4-deoxy-4-formamido-L-arabinose transferase: arnC (L6Y89_21010).
6. Undecaprenyl phosphate alpha-L-Ara4FN => Undecaprenyl phosphate alpha-L-Ara4N. Reaction R07662. No gene is listed for this step.

dTDP-L-Rha biosynthesis, Glc-1P => dTDP-L-Rha (module M00793, complete in this genome)
1. D-Glucose 1-phosphate => dTDP-glucose. dTTP + D-Glucose 1-phosphate <=> Diphosphate + dTDP-glucose (R02328, EC 2.7.7.24). Catalysed by glucose-1-phosphate thymidylyltransferase: rfbA (L6Y89_14200).
2. dTDP-glucose => dTDP-4-oxo-6-deoxy-D-glucose. dTDP-glucose <=> dTDP-4-oxo-6-deoxy-D-glucose + H2O (R06513, EC 4.2.1.46). Catalysed by dTDP-glucose 4,6-dehydratase: rfbB (L6Y89_14210).
3. dTDP-4-oxo-6-deoxy-D-glucose <=> dTDP-4-dehydro-beta-L-rhamnose (R06514, EC 5.1.3.13). Catalysed by dTDP-4-dehydrorhamnose 3,5-epimerase: rfbC (L6Y89_14195).
4. dTDP-4-dehydro-beta-L-rhamnose => dTDP-L-rhamnose. dTDP-L-rhamnose + NADP+ <=> dTDP-4-dehydro-beta-L-rhamnose + NADPH + H+ (R02777, EC 1.1.1.133). Catalysed by dTDP-4-dehydrorhamnose reductase: rfbD (L6Y89_14205).

dTDP-D-Fuc4NAc biosynthesis, Glc-1P => dTDP-D-Fuc4NAc (module M01025, complete in this genome)
1. D-Glucose 1-phosphate => dTDP-glucose. Reaction R02328 (rfbA), as in step 1 of module M00793.
2. dTDP-glucose => dTDP-4-oxo-6-deoxy-D-glucose. Reaction R06513 (rfbB), as in step 2 of module M00793.
3. dTDP-4-oxo-6-deoxy-D-glucose => dTDP-4-amino-4,6-dideoxy-D-galactose. dTDP-4-amino-4,6-dideoxy-D-galactose + 2-Oxoglutarate <=> dTDP-4-oxo-6-deoxy-D-glucose + L-Glutamate (R04438, EC 2.6.1.59). Catalysed by dTDP-4-amino-4,6-dideoxygalactose transaminase: rffA (L6Y89_00670).
4. dTDP-4-amino-4,6-dideoxy-D-galactose => dTDP-4-acetamido-4,6-dideoxy-alpha-D-galactose. Acetyl-CoA + dTDP-4-amino-4,6-dideoxy-D-galactose <=> CoA + dTDP-4-acetamido-4,6-dideoxy-alpha-D-galactose (R10142, EC 2.3.1.210). Catalysed by dTDP-4-amino-4,6-dideoxy-D-galactose acyltransferase: rffC (L6Y89_00665).

UDP-Glc biosynthesis, Glc => UDP-Glc (module M00549, complete in this genome)
1. alpha-D-Glucose => alpha-D-Glucose 6-phosphate. ATP + alpha-D-Glucose <=> ADP + alpha-D-Glucose 6-phosphate (R01786, EC 2.7.1.2). Catalysed by glucokinase: glk (L6Y89_15490).
2. alpha-D-Glucose 6-phosphate => D-Glucose 1-phosphate. D-Glucose 1-phosphate <=> alpha-D-Glucose 6-phosphate (R00959, EC 5.4.2.2). Catalysed by phosphoglucomutase: pgm (L6Y89_06140).
3. D-Glucose 1-phosphate => UDP-glucose. UTP + D-Glucose 1-phosphate <=> Diphosphate + UDP-glucose (R00289, EC 2.7.7.9). Catalysed by UTP--glucose-1-phosphate uridylyltransferase: galU (L6Y89_12190), galF (L6Y89_14215).

GDP-Man biosynthesis, Fru-6P => GDP-Man (module M01000, complete in this genome)
1. D-Fructose 6-phosphate <=> D-Mannose 6-phosphate. D-Mannose 6-phosphate <=> D-Fructose 6-phosphate (R00772, EC 5.3.1.8). Catalysed by mannose-6-phosphate isomerase: manA (L6Y89_09455).
2. D-Mannose 6-phosphate <=> D-Mannose 1-phosphate (R01818, EC 5.4.2.8). Catalysed by phosphomannomutase: cpsG (L6Y89_14245).
3. D-Mannose 1-phosphate => GDP-mannose. GTP + D-Mannose 1-phosphate <=> Diphosphate + GDP-mannose (R00885, EC 2.7.7.13). Catalysed by mannose-1-phosphate guanylyltransferase: cpsB (L6Y89_14250).

UDP-Gal biosynthesis, Gal => UDP-Gal (module M00554, complete in this genome)
1. alpha-D-Galactose => alpha-D-Galactose 1-phosphate. ATP + alpha-D-Galactose <=> ADP + alpha-D-Galactose 1-phosphate (R01092, EC 2.7.1.6). Catalysed by galactokinase: galK (L6Y89_06400).
2. alpha-D-Galactose 1-phosphate => UDP-alpha-D-galactose. UDP-glucose + alpha-D-Galactose 1-phosphate <=> D-Glucose 1-phosphate + UDP-alpha-D-galactose (R00955, EC 2.7.7.12). Catalysed by UDPglucose--hexose-1-phosphate uridylyltransferase: galT (L6Y89_06405).

GDP-L-Fuc biosynthesis, GDP-Man => GDP-L-Fuc (module M01016, complete in this genome)
1. GDP-mannose => GDP-4-dehydro-6-deoxy-D-mannose. GDP-mannose <=> GDP-4-dehydro-6-deoxy-D-mannose + H2O (R00888, EC 4.2.1.47). Catalysed by GDPmannose 4,6-dehydratase: gmd (L6Y89_14270).
2. GDP-4-dehydro-6-deoxy-D-mannose => GDP-L-fucose. GDP-L-fucose + NADP+ <=> GDP-4-dehydro-6-deoxy-D-mannose + NADPH + H+ (R05692, EC 1.1.1.271). Catalysed by GDP-L-fucose synthase: L6Y89_14265.

UDP-ManNAcA biosynthesis, UDP-GlcNAc => UDP-ManNAcA (module M01014, complete in this genome)
1. UDP-N-acetyl-alpha-D-glucosamine <=> UDP-N-acetyl-D-mannosamine (R00420, EC 5.1.3.14). Catalysed by UDP-N-acetylglucosamine 2-epimerase (non-hydrolysing): wecB (L6Y89_00655).
2. UDP-N-acetyl-D-mannosamine => UDP-N-acetyl-D-mannosaminouronate. UDP-N-acetyl-D-mannosamine + 2 NAD+ + H2O <=> UDP-N-acetyl-D-mannosaminouronate + 2 NADH + 2 H+ (R03317, EC 1.1.1.336). Catalysed by UDP-N-acetyl-D-mannosaminuronic acid dehydrogenase: wecC (L6Y89_00660).

GDP-DDmanHep biosynthesis, sedoheptulose-7P => GDP-DDmanHep (module M01028, partly present)
1. Sedoheptulose 7-phosphate <=> D-glycero-alpha-D-manno-Heptose 7-phosphate (R09769, EC 5.3.1.28). Catalysed by D-sedoheptulose 7-phosphate isomerase: lpcA.
2. D-glycero-alpha-D-manno-Heptose 7-phosphate => D-glycero-alpha-D-manno-Heptose 1,7-bisphosphate. Reaction R09770. No gene is listed for this step.
3. D-glycero-alpha-D-manno-Heptose 1,7-bisphosphate => D-glycero-alpha-D-manno-Heptose 1-phosphate. D-glycero-alpha-D-manno-Heptose 1,7-bisphosphate + H2O <=> D-glycero-alpha-D-manno-Heptose 1-phosphate + Orthophosphate (R09771, EC 3.1.3.83). Catalysed by D-glycero-D-manno-heptose 1,7-bisphosphate phosphatase: gmhB.
4. D-glycero-alpha-D-manno-Heptose 1-phosphate => GDP-D-glycero-alpha-D-manno-heptose. Reaction R09772. No gene is listed for this step.

Further reactions
  1,6-Anhydro-N-acetyl-beta-muramate => N-Acetylmuramic acid 6-phosphate. ATP + 1,6-Anhydro-N-acetyl-beta-muramate + H2O <=> ADP + N-Acetylmuramic acid 6-phosphate (R12755, EC 2.7.1.170). Catalysed by anhydro-N-acetylmuramic acid kinase: anmK (L6Y89_09340).
  UDP-glucuronate <=> UDP-D-galacturonate (R01385, EC 5.1.3.6). Catalysed by UDP-glucuronate 4-epimerase: L6Y89_14155.
  UDP-glucose <=> UDP-alpha-D-galactose (R00291, EC 5.1.3.2). Catalysed by UDP-glucose 4-epimerase: galE (L6Y89_06410).
  D-Glucose 1-phosphate => ADP-glucose. ATP + D-Glucose 1-phosphate <=> Diphosphate + ADP-glucose (R00948, EC 2.7.7.27). Catalysed by glucose-1-phosphate adenylyltransferase: glgC (L6Y89_20660).
  alpha-D-Glucose 6-phosphate <=> D-Fructose 6-phosphate (R13199, EC 5.3.1.9). Catalysed by glucose-6-phosphate isomerase: pgi (L6Y89_01265).
  D-Fructose => D-Fructose 6-phosphate. ATP + D-Fructose <=> ADP + D-Fructose 6-phosphate (R00760, EC 2.7.1.4). Catalysed by fructokinase: mak (L6Y89_04580), L6Y89_11065.

Modules complete in this genome
  CMP-KDO biosynthesis, ribulose-5P => CMP-KDO (M00063)
  ADP-LDmanHep biosynthesis, sedoheptulose-7P => ADP-LDmanHep (M00064)
  UDP-Glc biosynthesis, Glc => UDP-Glc (M00549)
  Und-P-alpha-L-Ara4N biosynthesis, UDP-Glc => UDP-L-Ara4FN => Und-P-alpha-L-Ara4N (M00761)
  UDP-Gal biosynthesis, Gal => UDP-Gal (M00554)
  dTDP-L-Rha biosynthesis, Glc-1P => dTDP-L-Rha (M00793)
  UDP-GlcNAc biosynthesis, prokaryotes, Fru-6P => UDP-GlcNAc (M00909)
  UDP-MurNAc biosynthesis, Fru-6P => UDP-MurNAc (M00995)
  GDP-L-Fuc biosynthesis, GDP-Man => GDP-L-Fuc (M01016)
  UDP-GlcA/GalA biosynthesis, UDP-Glc => UDP-GlcA => UDP-GalA (M00999)
  UDP-ManNAcA biosynthesis, UDP-GlcNAc => UDP-ManNAcA (M01014)
  dTDP-D-Fuc4NAc biosynthesis, Glc-1P => dTDP-D-Fuc4NAc (M01025)
  GDP-Man biosynthesis, Fru-6P => GDP-Man (M01000)
